adeninyl adenosylcobamide biosynthesis from adenosylcobinamide-GDP in Klebsiella oxytoca
Subsystem of Klebsiella_oxytoca_Metacyc (JunGeng/Microbiota-D3), a genome-scale metabolic model of Klebsiella oxytoca. It holds 3 reactions and 3 genes.

1. nicotinate-nucleotidemdashadenine phosphoribosyltransferase, EC 2.4.2.21
   adenine + beta-nicotinate D-ribonucleotide → adenine ribotide phosphate + nicotinate + H+  (system)
   Genes: WP_004853701.1

2. adenosylcobinamide-GDP adenine ribotide phosphate transferase, EC 2.7.8.26
   adenosylcobinamide-GDP + adenine ribotide phosphate → Coalpha-[alpha-(adenin-9-yl)]-Cobeta-adenosylcobamide 5'-phosphate + GMP + H+  (system)
   Genes: WP_014838908.1
   Evidence: PMID 21696461

3. Coalpha-[a-(aden-9-yl)]-Cobeta-adenosylcobamide 5'-phosphate phosphatase, EC 3.1.3.73
   Coalpha-[alpha-(adenin-9-yl)]-Cobeta-adenosylcobamide 5'-phosphate + H2O → Coalpha-[alpha-(adenin-7-yl)]-Cobeta-adenosylcobamide + phosphate  (system)
   Genes: WP_025106398.1